S-methyl-5-thio-alpha-D-ribose 1-phosphate degradation III in an organism or community that the file does not name
Subsystem of 180_genome (pavan-kumar-s/community_modelling), a genome-scale metabolic model of an organism or community that the file does not name. It holds 3 reactions and 6 genes.

- MTTL + O-Acetyl-L-homoserine => H+ + L-Methionine + Acetate in the cytosol. O-acetyl-L-homoserine:methanethiol 3-amino-3-carboxypropyltransferase (EC 2.5.1.49), encoded by NODE_1_1075477_1076745 or NODE_1_2252387_2253655 or NODE_1_5644_4466 or NODE_1_9151_10353.
- O-Acetyl-L-homoserine + H2S => Acetate + Homocysteine in the cytosol. O-acetyl-L-homoserine:hydrogen sulfide S-(3-amino-3-carboxypropyl)transferase (EC 2.5.1.49), encoded by NODE_1_1075477_1076745 or NODE_1_2252387_2253655 or NODE_1_5644_4466 or NODE_1_9151_10353.
- O-Acetyl-L-serine + H2S2O3 + trdrd => H+ + Acetate + L-Cysteine + Sulfite + trdox in the cytosol. O3-acetyl-L-serine:thiosulfate 2-amino-2-carboxyethyltransferase (reducing, L-cysteine-forming) (EC 2.5.1.49), encoded by NODE_1_1075477_1076745 or NODE_1_2252387_2253655 or NODE_1_1472238_1471324 or NODE_1_5644_4466 or NODE_1_9151_10353 or NODE_2_211118_210192.